One subsystem of 2014_05_13_model (marichards/methanococcus), a genome-scale metabolic model of an organism or community that the file does not name: 5 reactions and 6 genes.
The model file names no subsystems; reactions are grouped by the subsystem or pathway that their identifiers have in BiGG, VMH, KEGG or MetaCyc, so a group may be only a fragment of its pathway.

1. Sedoheptulose-7-phosphate:D-glyceraldehyde-3-phosphate, EC 2.2.1.1
   Sedoheptulose7-phosphate + Glyceraldehyde3-phosphate <-> D-Xylulose5-phosphate + ribose-5-phosphate  (cytosol)
   Genes: mmp1113 or mmp1115

2. D-Ribulose-5-phosphate 3-epimerase, EC 5.1.3.1
   D-Ribulose5-phosphate <-> D-Xylulose5-phosphate  (cytosol)
   Genes: mmp1114

3. ATP:D-ribose-5-phosphate pyrophosphotransferase, EC 2.7.6.1
   ATP + ribose-5-phosphate <-> AMP + PRPP  (cytosol)
   Genes: mmp0410

4. D-Ribose-5-phosphate ketol-isomerase, EC 5.3.1.6
   ribose-5-phosphate <-> D-Ribulose5-phosphate  (cytosol)
   Genes: mmp1189

5. Sedoheptulose-7-phosphate:D-glyceraldehyde-3-phosphate, EC 2.2.1.2
   Sedoheptulose7-phosphate + Glyceraldehyde3-phosphate <-> D-fructose-6-phosphate + D-Erythrose4-phosphate  (cytosol)
   Genes: mmp1308

Subsystem: Pentose phosphate pathway